Lysine biosynthesis in Lactiplantibacillus plantarum
Subsystem of Lactobacillus plantarum strain Zhang-LL (Tjmoutinho/Lactobacillus), a genome-scale metabolic model of Lactiplantibacillus plantarum. It holds 7 reactions and 4 genes.
The model file names no subsystems; reactions are grouped by the subsystem or pathway that their identifiers have in BiGG, VMH, KEGG or MetaCyc, so a group may be only a fragment of its pathway.

1. N6-Acetyl-LL-2,6-diaminoheptanedioate amidohydrolase (rxn01972_c), EC 3.5.1.47
   H2O + N-acetyl-LL-2,6-diaminopimelate <-> Acetate + LL-2,6-Diaminopimelate  (cytosol)
   Genes: 1590_._185_._peg_._1826

2. LL-2,6-Diaminoheptanedioate 2-epimerase (rxn01974_c), EC 5.1.1.7
   LL-2,6-Diaminopimelate <-> meso-2,6-Diaminopimelate  (cytosol)
   Genes: 1590_._185_._peg_._1756

3. meso-2,6-diaminoheptanedioate carboxy-lyase (L-lysine-forming) (rxn00313_c), EC 4.1.1.20
   H+ + meso-2,6-Diaminopimelate <-> CO2 + L-Lysine  (cytosol)
   Genes: 1590_._185_._peg_._1348

4. UDP-N-acetylmuramoyl-L-alanyl-D-glutamate:(L)-meso-2,6-diaminoheptanedioate gamma-ligase (ADP-forming) (rxn02011_c), EC 6.3.2.13
   ATP + meso-2,6-Diaminopimelate + UDP-N-acetylmuramoyl-L-alanyl-D-glutamate -> ADP + Phosphate + H+ + UDP-N-acetylmuramoyl-L-alanyl-D-gamma-glutamyl-meso-2-6-diaminopimelate  (cytosol)

5. UDP-N-acetylmuramoyl-L-alanyl-D-glutamyl-meso-2,6-diaminoheptanedioate:D-alanyl-D-alanine ligase(ADP-forming) (rxn03164_c), EC 6.3.2.10, 6.3.2.15
   ATP + Ala-Ala + UDP-N-acetylmuramoyl-L-alanyl-D-gamma-glutamyl-meso-2-6-diaminopimelate -> ADP + Phosphate + H+ + UDP-N-acetylmuramoyl-L-alanyl-D-glutamyl-6-carboxy-L-lysyl-D-alanyl- D-alanine  (cytosol)

6. rxn03012 (rxn03012_c), EC 3.5.99.-
   L-2-Amino-6-oxopimelate -> H2O + H+ + tetrahydrodipicolinate  (cytosol)

7. Acetyl-CoA:L-2,3,4,5-tetrahydrodipicolinate N2-acetyltransferase (rxn03030_c), EC 2.3.1.89
   H2O + Acetyl-CoA + tetrahydrodipicolinate <-> CoA + L-2-Acetamido-6-oxopimelate  (cytosol)
   Genes: 1590_._185_._peg_._1827